One subsystem of 1496.3074.PATRIC.KEGGprot.bhi (csbl/cdifficile_diet_interactions), a genome-scale metabolic model of an organism or community that the file does not name: 5 reactions and 5 genes.
The model file names no subsystems; reactions are grouped by the subsystem or pathway that their identifiers have in BiGG, VMH, KEGG or MetaCyc, so a group may be only a fragment of its pathway.
Gene identifiers with a prefix, such as now:GBF35_11770, appear to be sequence matches in KEGG and can belong to other species.

reaction | equation | compartment | EC | gene rule | PMID
(R)-Prunasin beta-D-glucohydrolase | H2O + (R)-Prunasin <-> Mandelonitrile + ALPHA-D-GLUCOSE | cytosol | 3.2.1.118 | now:GBF35_11770 or noa:BKM31_32915 | -
amygdalin beta-glucosidase | (R)-Prunasin + ALPHA-D-GLUCOSE <-> (R)-Amygdalin + H2O | cytosol | 3.2.1.117 | now:GBF35_11770 or noa:BKM31_32915 | -
alpha-Aminopropiononitrile aminohydrolase | alpha-Aminopropiononitrile + 2 H2O + H+ <-> D-Alanine + NH3 | cytosol | 3.5.5.1 | cdf:CD630_28420 or lrs:PX52LOC_04805 | -
gamma-Amino-gamma-cyanobutanoate aminohydrolase | 4-Amino-4-cyanobutanoic acid + 2 H2O <-> NH3 + D-Glutamate | cytosol | 3.5.5.1 | cdf:CD630_28420 or lrs:PX52LOC_04805 | -
(5-Glutamyl)-peptide:amino-acid 5-glutamyltransferase | L-3-Cyanoalanine + L-Glutamate <-> gamma-Glutamyl-beta-cyanoalanine + H2O | cytosol | 2.3.2.2 | cdf:CD630_15340 | -

Subsystem: Cyanoamino acid metabolism